One subsystem of Lactobacillus rhamnosus strain Lr140 (Tjmoutinho/Lactobacillus), a genome-scale metabolic model of Lacticaseibacillus rhamnosus: 12 reactions and 11 genes.
The model file names no subsystems; reactions are grouped by the subsystem or pathway that their identifiers have in BiGG, VMH, KEGG or MetaCyc, so a group may be only a fragment of its pathway.

- ATP + L-Glutamate ⇌ ADP + L-Glutamyl 5-phosphate in the cytosol. ATP:L-glutamate 5-phosphotransferase (EC 2.7.2.11), encoded by 47715__SBML_DOT\SBML_DOT__peg_._608.
- NADPH + H+ + L-Glutamyl 5-phosphate → NADP + Phosphate + L-Glutamate5-semialdehyde in the cytosol. L-glutamate-5-semialdehyde:NADP+ 5-oxidoreductase (phosphorylating) (EC 1.2.1.41), encoded by 47715__SBML_DOT\SBML_DOT__peg_._607.
- L-Glutamate5-semialdehyde → H2O + H+ + 1-Pyrroline-5-carboxylate in the cytosol. L-glutamate 5-semialdehyde dehydratase (spontaneous), no gene assigned.
- NADP + L-Proline ⇌ NADPH + 2 H+ + 1-Pyrroline-5-carboxylate in the cytosol. L-Proline:NADP+ 5-oxidoreductase (EC 1.5.1.2), encoded by 47715__SBML_DOT\SBML_DOT__peg_._200 or 47715__SBML_DOT\SBML_DOT__peg_._3318.
- NAD + L-Proline ⇌ NADH + 2 H+ + 1-Pyrroline-5-carboxylate in the cytosol. L-Proline:NAD+ 5-oxidoreductase (EC 1.5.1.2), encoded by 47715__SBML_DOT\SBML_DOT__peg_._200 or 47715__SBML_DOT\SBML_DOT__peg_._3318.
- L-Glutamate + L-Glutamate5-semialdehyde → 2-Oxoglutarate + Ornithine in the cytosol. L-Ornithine:2-oxo-acid aminotransferase (EC 2.6.1.13), no gene assigned.
- Ornithine + H+ → CO2 + Putrescine in the cytosol. L-ornithine carboxy-lyase (putrescine-forming) (EC 4.1.1.17), encoded by (47715__SBML_DOT\SBML_DOT__peg_._3899 or 47715__SBML_DOT\SBML_DOT__peg_._3900 or 47715__SBML_DOT\SBML_DOT__peg_._502) or 47715__SBML_DOT\SBML_DOT__peg_._3257.
- L-Arginine + GABA ⇌ Ornithine + 4-Guanidinobutanoate in the cytosol. L-Arginine:4-aminobutanoate amidinotransferase (EC 2.1.4.1), encoded by 47715__SBML_DOT\SBML_DOT__peg_._301.
- H2O + NADP + gamma-glutamyl-gamma-butyraldehyde → NADPH + 2 H+ + gamma-Glutamyl-GABA in the cytosol. gamma-glutamyl-gamma aminobutyric acid dehydrogenase (EC 1.2.1.-), encoded by 47715__SBML_DOT\SBML_DOT__peg_._3250.
- H2O + 4-Guanidinobutanamide → NH3 + 4-Guanidinobutanoate in the cytosol. 4-Guanidinobutanamide amidohydrolase (EC 3.5.1.4), encoded by 47715__SBML_DOT\SBML_DOT__peg_._1498.
- H2O + NAD + 4-Aminobutanal → NADH + 2 H+ + GABA in the cytosol. 4-aminobutanal:NAD+ 1-oxidoreductase (EC 1.2.1.-, 1.2.1.19, 1.2.1.3), encoded by 47715__SBML_DOT\SBML_DOT__peg_._3250.
- H2O + NAD + gamma-glutamyl-gamma-butyraldehyde → NADH + 2 H+ + gamma-Glutamyl-GABA in the cytosol. rxn05126 (EC 1.2.1.-), encoded by 47715__SBML_DOT\SBML_DOT__peg_._3250.

Subsystem: Arginine and proline metabolism